One subsystem of 272947.5 (emmamglass/PATHGENN), a genome-scale metabolic model of Rickettsia prowazekii str. Madrid E: 4 reactions and 4 genes.
The model file names no subsystems; reactions are grouped by the subsystem or pathway that their identifiers have in BiGG, VMH, KEGG or MetaCyc, so a group may be only a fragment of its pathway.
Identifiers like jan:Jann_0873 are KEGG genes, often of other species, which seem to stand in for this genome's matching genes.

1. L-Fuculose-1-Phosphate Lactaldehyde-Lyase, EC 4.1.2.17
   L-Fuculose1-phosphate <-> Glycerone-phosphate + L-Lactaldehyde  (cytosol)
   Genes: jan:Jann_0873

2. D-Allose-6-Phosphate Aldose-Ketose-Isomerase, EC 5.3.1.-
   D-Allose 6-phosphate <-> Allulose 6-phosphate  (cytosol)
   Genes: rpr:RP299

3. D-Mannose 6-phosphate 1,6-phosphomutase, EC 5.4.2.8
   D-Mannose1-phosphate <-> D-mannose-6-phosphate  (cytosol)
   Genes: rpr:RP509

4. Mannose-1-Phosphate Guanylyltransferase, EC 2.7.7.13
   GTP + D-Mannose1-phosphate -> PPi + GDP-mannose  (cytosol)
   Genes: rhe:Rh054_05740

Subsystem: Fructose and mannose metabolism